Nicotinate and nicotinamide metabolism in Yersinia pseudotuberculosis serotype O:3 (strain YPIII)
Subsystem of Path2Models BMID000000140208, a genome-scale metabolic model of Yersinia pseudotuberculosis serotype O:3 (strain YPIII). It holds 19 reactions and 15 genes.
The model assigns no subsystems; reactions are grouped by the KEGG pathway of their KEGG reaction, so a group may be only a fragment of its pathway. Arrows are two-way because the pipeline did not curate directions.

reaction | equation | compartment | EC | gene rule | PMID
L-aspartate:oxygen oxidoreductase | H(+) + hydrogen peroxide + Iminoaspartate <=> dioxygen + L-aspartate(1-) | intracellular | 1.4.3.16 | YPK_1181 | -
L-aspartate:NADP+ oxidoreductase (deaminating) | H(+) + H(+) + Iminoaspartate + NADPH <=> L-aspartate(1-) + NADP(+) | intracellular | 1.4.1.21 | YPK_1181 | -
L-aspartate:NAD+ oxidoreductase (deaminating) | H(+) + H(+) + NADH(2-) + Iminoaspartate <=> L-aspartate(1-) + NAD(+) | intracellular | 1.4.1.21 | YPK_1181 | -
Deamido-NAD+:L-glutamine amido-ligase (AMP-forming) | H2O + ATP + deamido-NAD(2-) + L-glutamine zwitterion <=> H(+) + diphosphate(3-) + AMP + NAD(+) + L-glutamate | intracellular | 6.3.1.5, 6.3.5.1 | YPK_1261 | -
NAD+ phosphohydrolase | H2O + NAD(+) <=> 2 H(+) + AMP + beta-nicotinamide D-ribonucleotide | intracellular | 3.6.1.22, 3.6.1.9, 6.5.1.2 | YPK_0349 | -
ATP:nicotinamide-nucleotide adenylyltransferase | H(+) + ATP + beta-nicotinamide D-ribonucleotide <=> diphosphate(3-) + NAD(+) | intracellular | 2.7.7.1, 2.7.7.18 | YPK_3018 | -
ATP:NAD+ 2'-phosphotransferase | H(+) + NADP(+) + ADP <=> ATP + NAD(+) | intracellular | 2.7.1.23 | YPK_2975 or YPK_1941 or YPK_1942 or YPK_4078 | -
NADPH:NAD+ oxidoreductase | NADPH + NAD(+) <=> NADH(2-) + NADP(+) | intracellular | 1.6.1.1, 1.6.1.2 | YPK_4078 or YPK_1941 or YPK_1942 or YPK_2975 | -
deamido-NAD+:ammonia ligase (AMP-forming) | H(+) + diphosphate(3-) + AMP + NAD(+) <=> NH4(+) + ATP + deamido-NAD(2-) | intracellular | 6.3.1.5, 6.3.5.1 | YPK_1261 | -
Deamino-NAD+ nucleotidohydrolase | H2O + deamido-NAD(2-) <=> 2 H(+) + AMP + nicotinate beta-D-ribonucleotide | intracellular | 3.6.1.22, 3.6.1.9 | YPK_0349 | -
Nicotinate-nucleotide:pyrophosphate phosphoribosyltransferase (carboxylating) | 2 H(+) + 5-phosphoribosyl diphosphate + quinolinate(2-) <=> diphosphate(3-) + CO(2) + nicotinate beta-D-ribonucleotide | intracellular | 2.4.2.19 | YPK_3497 | -
Nicotinate D-ribonucleotide phosphohydrolase | nicotinate beta-D-ribonucleotide + H2O <=> beta-D-ribosylnicotinate + phosphate | intracellular | 3.1.3.5 | YPK_1557 or YPK_3428 | -
Nicotinate D-ribonucleoside:orthophosphate ribosyltransferase | H(+) + nicotinate + alpha-D-ribose 1-phosphate(2-) <=> beta-D-ribosylnicotinate + phosphate | intracellular | 2.4.2.1 | YPK_3624 | -
ATP:nicotinamide-nucleotide adenylyltransferase | H(+) + nicotinate beta-D-ribonucleotide + ATP <=> diphosphate(3-) + deamido-NAD(2-) | intracellular | 2.7.7.1, 2.7.7.18 | YPK_3018 | -
Nicotinate D-ribonucleotide:diphosphate phosphoribosyltransferase | H(+) + nicotinate + 5-phosphoribosyl diphosphate <=> diphosphate(3-) + nicotinate beta-D-ribonucleotide | intracellular | 2.4.2.11 | YPK_2647 | -
Nicotinamide amidohydrolase | H2O + nicotinamide <=> NH4(+) + nicotinate | intracellular | 3.5.1.19 | YPK_2093 | -
Nicotinamide ribonucleotide phosphohydrolase | H2O + beta-nicotinamide D-ribonucleotide <=> beta-nicotinamide D-riboside + phosphate | intracellular | 3.1.3.5 | YPK_1557 or YPK_3428 | -
N-Ribosylnicotinamide:orthophosphate ribosyltransferase | H(+) + nicotinamide + alpha-D-ribose 1-phosphate(2-) <=> beta-nicotinamide D-riboside + phosphate | intracellular | 2.4.2.1 | YPK_3624 | -
glycerone phosphate:iminosuccinate alkyltransferase (cyclizing) | Iminoaspartate + glycerone phosphate <=> 2 H2O + quinolinate(2-) + phosphate | intracellular | 2.5.1.72 | YPK_2953 | -